Polyketide sugar unit biosynthesis in Ralstonia metallidurans (strain CH34 / ATCC 43123 / DSM 2839)
Subsystem of Path2Models BMID000000140463, a genome-scale metabolic model of Ralstonia metallidurans (strain CH34 / ATCC 43123 / DSM 2839). It holds 4 reactions and 8 genes.
The model assigns no subsystems; reactions are grouped by the KEGG pathway of their KEGG reaction, so a group may be only a fragment of its pathway. Arrows are two-way because the pipeline did not curate directions.

- H(+) + dTDP-4-dehydro-6-deoxy-L-mannose(2-) + NADPH <=> NADP(+) + dTDP-6-deoxy-beta-L-mannose in the intracellular. dTDP-6-deoxy-L-talose:NADP+ 4-oxidoreductase (EC 1.1.1.133, 1.1.1.134), encoded by Rmet_2734 or MetaCyc_GJ5G_2920_MONOMER.
- dTDP-4-dehydro-6-deoxy-L-mannose(2-) <=> dTDP-4-dehydro-6-deoxy-alpha-D-glucose in the intracellular. dTDP-4-dehydro-6-deoxy-D-glucose 3,5-epimerase (EC 5.1.3.13), encoded by Rmet_2732 or MetaCyc_GJ5G_2918_MONOMER.
- H2O + dTDP-4-dehydro-6-deoxy-alpha-D-glucose <=> dTDP-alpha-D-glucose in the intracellular. dTDPglucose 4,6-hydro-lyase (EC 4.2.1.46), encoded by Rmet_2735 or MetaCyc_GJ5G_2921_MONOMER.
- H(+) + diphosphate(3-) + dTDP-alpha-D-glucose <=> H(+) + dTTP(3-) + alpha-D-glucose 1-phosphate(2-) in the intracellular. dTTP:alpha-D-glucose-1-phosphate thymidylyltransferase (EC 2.7.7.24, 2.7.7.33), encoded by Rmet_2733 or MetaCyc_GJ5G_2919_MONOMER.